One subsystem of Lactobacillus aviarius strain UMNLAv76 (Tjmoutinho/Lactobacillus), a genome-scale metabolic model of Ligilactobacillus aviarius: 5 reactions and 4 genes.
The model file names no subsystems; reactions are grouped by the subsystem or pathway that their identifiers have in BiGG, VMH, KEGG or MetaCyc, so a group may be only a fragment of its pathway.

reaction | equation | compartment | EC | gene rule | PMID
rxn12191 | NADP + Choline <-> NADPH + H+ + Betaine aldehyde | cytosol | 1.1.1.-, 1.1.1.1 | 1606__SBML_DOTASBML_DOT__peg_._959 or 1606__SBML_DOTASBML_DOT__peg_._960 | -
choline dehydrogenase | NAD + Choline <-> NADH + H+ + Betaine aldehyde | cytosol | 1.1.1.1 | 1606__SBML_DOTASBML_DOT__peg_._959 or 1606__SBML_DOTASBML_DOT__peg_._960 | -
S-aminomethyldihydrolipoylprotein:(6S)-tetrahydrofolate aminomethyltransferase (ammonia-forming) | Tetrahydrofolate + S-Aminomethyldihydrolipoylprotein -> NH3 + 5-10-Methylenetetrahydrofolate + Dihydrolipolprotein | cytosol | 2.1.2.10 | 1606__SBML_DOTASBML_DOT__peg_._159 | -
D-serine ammonia-lyase | D-Serine -> NH3 + Pyruvate | cytosol | 4.3.1.18 | 1606__SBML_DOTASBML_DOT__peg_._773 | -
L-threonine acetaldehyde-lyase (glycine-forming) | Glycine + Acetaldehyde -> L-Threonine | cytosol | 4.1.2.5 | - | -

Subsystem: Glycine, serine and threonine metabolism